Cardiolipin Biosynthesis CL(15:0/16:0/16:1(9Z)/25:0) (SMP0010892, PW011750)

Organism: Saccharomyces cerevisiae
Category: Metabolite Pathway / Metabolic

Reactions and transport:
1. Hydrogen Ion + Glycerone phosphate + NADPH => NADP + Glycerol 3-phosphate
2. (2E)-Hexadecenoyl-CoA + Glycerol 3-phosphate => Coenzyme A + 1-palmitoylglycerol 3-phosphate; enzyme: Glycerol-3-phosphate O-acyltransferase (GPT2, SCT1)
3. Palmityl-CoA + 1-palmitoylglycerol 3-phosphate => Coenzyme A + PA(15:0/16:0); enzyme: oleoyl-CoA: lysophosphatidate acyltransferase (LOA1, ALE1, TGL4, SLC1, TGL5)
4. Transport: PA(15:0/16:0) [Endoplasmic Reticulum] => PA(15:0/16:0) [Mitochondrial Outer Membrane]; transporter: ERMES COMPLEX (MMM1, MDM12, MDM10, MDM34)
5. Transport: PA(15:0/16:0) [Mitochondrial Outer Membrane] => PA(15:0/16:0) [Inner Membrane]; transporter: Ups1/Mdm35p heterodimer (UPS1, MDM35)
6. Cytidine triphosphate + Hydrogen Ion + PA(15:0/16:0) => CDP-DG(15:0/16:0) + Pyrophosphate; enzyme: Phosphatidate cytidylyltransferase (CDS1, TAM41); EC 2.7.7.41
7. CDP-DG(15:0/16:0) + Glycerol 3-phosphate => Cytidine monophosphate + PGP(15:0/16:0) + Hydrogen Ion; enzyme: CDP-diacylglycerol--glycerol-3-phosphate 3-phosphatidyltransferase (PGS1); EC 2.7.8.5
8. PGP(15:0/16:0) + Water => PG(15:0/16:0) + Phosphate; enzyme: Phosphatidylglycerophosphatase GEP4, mitochondrial (GEP4); EC 3.1.3.27
9. PG(15:0/16:0) + CDP-DG(16:1(9Z)/25:0) => Cytidine monophosphate + Hydrogen Ion + CL(15:0/16:0/16:1(9Z)/25:0); enzyme: Cardiolipin synthase (CMP-forming) (CRD1); EC 2.7.8.41
10. CL(15:0/16:0/16:1(9Z)/25:0) => CL(15:0/16:0/16:1(9Z)/25:0) (the change is not specified)
11. CL(15:0/16:0/16:1(9Z)/25:0) => 1-MLCL(0:0/16:0/16:0/16:0); enzyme: lipase Cldp1 (CENPK1137D_3078)
12. 1-MLCL(0:0/16:0/16:0/16:0) => 2-MLCL(16:0/16:0/16:0/0:0)
13. 2-MLCL(16:0/16:0/16:0/0:0) => 2-MLCL(16:0/16:0/16:0/0:0) (the change is not specified)
14. 2-MLCL(16:0/16:0/16:0/0:0) => CL(15:0/16:0/16:1(9Z)/25:0); enzyme: transacylase Taz1p (CENPK1137D_1833)

Proteins:
Glycerol-3-phosphate O-acyltransferase 2 (GPT2, P36148); Glycerol-3-phosphate O-acyltransferase 1 (SCT1, P32784); acyl-CoA:lyso-phospholipid acyltransferase (ALE1, Q08548); Probable 1-acyl-sn-glycerol-3-phosphate acyltransferase (SLC1, P33333); Lipase 4 (TGL4, P36165); Lysophosphatidic acid:oleoyl-CoA acyltransferase 1 (LOA1, Q06508); Lipase 5 (TGL5, Q12043); CDP-diacylglycerol--glycerol-3-phosphate 3-phosphatidyltransferase (PGS1, P25578); Phosphatidate cytidylyltransferase, mitochondrial (TAM41, P53230); Phosphatidylglycerophosphatase GEP4, mitochondrial (GEP4, P38812); Protein UPS1, mitochondrial (UPS1, Q05776); Mitochondrial distribution and morphology protein 34 (MDM34, P53083); Phosphatidate cytidylyltransferase (CDS1, P38221); Mitochondrial distribution and morphology protein 35 (MDM35, O60200); Maintenance of mitochondrial morphology protein 1 (MMM1, P41800); Mitochondrial distribution and morphology protein 10 (MDM10, P18409); Mitochondrial distribution and morphology protein 12 (MDM12, Q92328); Cardiolipin synthase (CMP-forming) (CRD1, Q07560); lipase Cldp1 (CENPK1137D_3078, N1P9W4); transacylase Taz1p (CENPK1137D_1833, N1NWI7)

Metabolites:
(2E)-Hexadecenoyl-CoA; 1-MLCL(0:0/16:0/16:0/16:0); 1-palmitoylglycerol 3-phosphate; 2-MLCL(16:0/16:0/16:0/0:0); CDP-DG(15:0/16:0); CDP-DG(16:1(9Z)/25:0); CL(15:0/16:0/16:1(9Z)/25:0); Coenzyme A; Cytidine monophosphate; Cytidine triphosphate; Glycerol 3-phosphate; Glycerone phosphate; Hydrogen Ion; NADP; NADPH; PA(15:0/16:0); PG(15:0/16:0); PGP(15:0/16:0); Palmityl-CoA; Phosphate; Pyrophosphate; Water

Description:
The biosynthesis of cardiolipin (CL) begins in the endoplasmic reticulum. Glycerone phosphate interacts with an NADPH resulting in the release of NADP and glycerol 3-phosphate. Glycerol 3-phosphate reacts with glycerol-3-phosphate O-acyltransferase resulting in the release of 1-acyl-sn-glycerol 3-phosphate (lysophosphatidic acid or LysoPA). The resulting compound reacts with an acyl-CoA via lysophosphatidate acyltransferase, resulting in the release of a phosphatidic acid (PA or 1,2-diacyl-sn-glycerol 3-phosphate). Phosphatidic acid is transported to the mitochondrial outer membrane. Once in, it gets transported into the mitochondrial inner membrane. The phosphatidic acid reacts with cytidine triphosphate through a phosphatidate cytidyltransferase resulting in the release of a CDP-diacylglycerol (CDP-DG). The resulting compound reacts with a glycerol 3-phosphate through a CDP-diacylglycerol-glycerol-3-phosphate 3-phosphatidyltransferase resulting in the release of cytidine monophosphate and phosphatidylglycerophosphate (PGP). PGP reacts with phosphatidylglycerophosphatase GEP4 resulting in the release of phosphatidylglycerol (PG). PG reacts with a CDP-DG through a cardiolipin synthase resulting in the release of CL and cytidine monophosphate. Cardiolipin remodelling begins with the removal of an acyl chain to form 1-monolysocardiolipin (1-MLCL) via the lipase Cld1p. This is followed by the enzyme Taz1p transferring an acyl chain from a phospholipid (e.g. phosphatidylcholine) to reform cardiolipin.

References:
PMID 8196651, PMID 7961476, PMID 15210723, PMID 7476212, PMID 8789261, PMID 9169874, PMID 11544256, PMID 8196765, PMID 24374639, PMID 7608137, PMID 1332308, PMID 8972579, PMID 8203164